One subsystem of YT_bin_6_pep (JianfengLiu1/Biohydrogen_GEMs_iMeta), a genome-scale metabolic model of an organism or community that the file does not name: 9 reactions and 3 genes.
The model file names no subsystems; reactions are grouped by the subsystem or pathway that their identifiers have in BiGG, VMH, KEGG or MetaCyc, so a group may be only a fragment of its pathway.

- Cadmium [periplasm] → Cadmium [cytosol]. Cadmium (+2) transport in via permease (no H+), no gene assigned.
- Enterochelin [periplasm] + H2O [cytosol] → 2-3-dihydroxybenzoylserine trimer [periplasm]. Enterobactin hydrolase, no gene assigned.
- 2-3-dihydroxybenzoylserine trimer [periplasm] → 2-3-dihydroxybenzoylserine trimer [extracellular space]. 23dhbsz secretion, no gene assigned.
- Fe2+ [periplasm] + H+ [periplasm] → Fe2+ [cytosol] + H+ [cytosol]. Iron (II) transport in via proton symport (periplasm), no gene assigned.
- Ammonium [periplasm] ⇌ Ammonium [cytosol]. Ammonia reversible transport (periplasm), spontaneous (no gene).
- ATP [cytosol] + H2O [cytosol] + Nickel [periplasm] → ADP [cytosol] + H+ [cytosol] + Nickel [cytosol] + Phosphate [cytosol]. Nickel transport via ABC system (uptake, periplasm) (EC 3.6.3.24), encoded by YT_bin_6_GM000475.
- O2 [periplasm] ⇌ O2 [cytosol]. O2 transport via diffusion (periplasm), spontaneous (no gene).
- ATP [cytosol] + H2O [cytosol] + Phosphate [periplasm] → ADP [cytosol] + H+ [cytosol] + 2 Phosphate [cytosol]. Phosphate transport via ABC system (uptake, periplasm) (EC 3.6.3.27), encoded by YT_bin_6_GM000977.
- ATP [cytosol] + H2O [cytosol] + Zinc [cytosol] → ADP [cytosol] + H+ [cytosol] + Phosphate [cytosol] + Zinc [periplasm]. Zinc (Zn+2) ABC transporter, efflux (periplasm) (EC 3.6.3.5), encoded by YT_bin_6_GM000170.

Genes: YT_bin_6_GM000475, YT_bin_6_GM000977, YT_bin_6_GM000170

Subsystem: Inorganic Ion Transport and Metabolism